One subsystem of Path2Models BMID000000140869, a genome-scale metabolic model of Mycobacterium marinum (strain ATCC BAA-535 / M): 42 reactions and 109 genes.
The model assigns no subsystems; reactions are grouped by the KEGG pathway of their KEGG reaction, so a group may be only a fragment of its pathway. Arrows are two-way because the pipeline did not curate directions.

1. D-fructose-1,6-bisphosphate D-glyceraldehyde-3-phosphate-lyase (glycerone-phosphate-forming), EC 4.1.2.13
   D-fructofuranose 1,6-bisphosphate(4-) <-> D-glyceraldehyde 3-phosphate + glycerone phosphate  (intracellular)
   Genes: MMAR_0669 or MetaCyc_GJOB_669_MONOMER

2. D-glyceraldehyde-3-phosphate:NAD+ oxidoreductase (phosphorylating), EC 1.2.1.12, 1.2.1.13, 1.2.1.59
   H(+) + NADH(2-) + 3-phosphonato-D-glyceroyl phosphate(4-) <-> D-glyceraldehyde 3-phosphate + NAD(+) + phosphate  (intracellular)
   Genes: MMAR_2239 or MetaCyc_GJOB_2254_MONOMER

3. D-glyceraldehyde-3-phosphate aldose-ketose-isomerase, EC 5.3.1.1
   glycerone phosphate <-> D-glyceraldehyde 3-phosphate  (intracellular)
   Genes: MMAR_2241 or MetaCyc_GJOB_2256_MONOMER

4. D-glyceraldehyde-3-phosphate:NADP+ oxidoreductase (phosphorylating), EC 1.2.1.13, 1.2.1.59
   H(+) + 3-phosphonato-D-glyceroyl phosphate(4-) + NADPH <-> NADP(+) + D-glyceraldehyde 3-phosphate + phosphate  (intracellular)
   Genes: MMAR_2239

5. D-glyceraldehyde-3-phosphate:ferredoxin oxidoreductase, EC 1.2.7.5, 1.2.7.6
   2 H(+) + 3-phospho-D-glycerate + 2 reduced ferredoxin <-> 2 oxidized ferredoxin + H2O + D-glyceraldehyde 3-phosphate  (intracellular)

6. pyruvate:ferredoxin 2-oxidoreductase (CoA-acetylating), EC 1.2.7.-, 1.2.7.1
   H(+) + CO(2) + reduced ferredoxin + acetyl-CoA(4-) <-> CoA + oxidized ferredoxin + pyruvate  (intracellular)
   Genes: MMAR_0785 or MMAR_1224 or MMAR_3322 or MMAR_3334 or MMAR_3489 or MMAR_3490 or MMAR_3491 or MMAR_3842 or MMAR_3843 or MMAR_3844 or MMAR_4046 or MMAR_4784 or MMAR_4894 or MMAR_3408 or MetaCyc_GJOB_3429_MONOMER or MetaCyc_GJOB_3826_MONOMER

7. pyruvate:thiamin diphosphate acetaldehydetransferase (decarboxylating), EC 1.2.4.1, 2.2.1.6, 4.1.1.1
   H(+) + H(+) + pyruvate + Thiamine diphosphate <-> CO(2) + 2-Hydroxyethyl-ThPP  (intracellular)
   Genes: MMAR_3322 or MMAR_3334 or MMAR_3489 or MMAR_3490 or MMAR_3843 or MMAR_3844 or MMAR_4046 or MMAR_4784 or MMAR_1508 or MMAR_1710 or MMAR_1711 or MMAR_2332 or MMAR_2697 or MMAR_3281 or MMAR_4997 or MMAR_0785 or MMAR_1224 or MMAR_3491 or MMAR_3842 or MMAR_4894 or MetaCyc_GJOB_3342_MONOMER or MetaCyc_GJOB_3343_MONOMER or MetaCyc_GJOB_3355_MONOMER or MetaCyc_GJOB_3510_MONOMER or MetaCyc_GJOB_3511_MONOMER or MetaCyc_GJOB_3870_MONOMER or MetaCyc_GJOB_3871_MONOMER or MetaCyc_GJOB_4073_MONOMER

8. R03270, EC 1.2.4.1
   H(+) + [Dihydrolipoyllysine-residue acetyltransferase] S-acetyldihydrolipoyllysine + Thiamine diphosphate <-> 2-Hydroxyethyl-ThPP + Enzyme N6-(lipoyl)lysine  (intracellular)
   Genes: MMAR_3322 or MMAR_3334 or MMAR_3489 or MMAR_3490 or MMAR_3843 or MMAR_3844 or MMAR_4046 or MMAR_4784 or MMAR_0785 or MMAR_1224 or MMAR_3491 or MMAR_3842 or MMAR_4894

9. enzyme N6-(dihydrolipoyl)lysine:NAD+ oxidoreductase, EC 1.8.1.4
   H(+) + NADH(2-) + Enzyme N6-(lipoyl)lysine <-> dihydrolipoylprotein + NAD(+)  (intracellular)
   Genes: MMAR_0785 or MMAR_1224 or MMAR_4894 or MMAR_3260 or MMAR_3802 or MMAR_3803 or MMAR_3322 or MMAR_3334 or MMAR_3489 or MMAR_3490 or MMAR_3491 or MMAR_3842 or MMAR_3843 or MMAR_3844 or MMAR_4046 or MMAR_4784

10. acetyl-CoA:enzyme N6-(dihydrolipoyl)lysine S-acetyltransferase, EC 2.3.1.12
   dihydrolipoylprotein + acetyl-CoA(4-) <-> CoA + [Dihydrolipoyllysine-residue acetyltransferase] S-acetyldihydrolipoyllysine  (intracellular)
   Genes: MMAR_3491 or MMAR_3842 or MMAR_0785 or MMAR_1224 or MMAR_3322 or MMAR_3334 or MMAR_3489 or MMAR_3490 or MMAR_3843 or MMAR_3844 or MMAR_4046 or MMAR_4784 or MMAR_4894

11. Acetaldehyde:NAD+ oxidoreductase, EC 1.17.1.4, 1.2.1.18, 1.2.1.19, 1.2.1.21, 1.2.1.22, 1.2.1.24, 1.2.1.28, 1.2.1.3, 1.2.1.31, 1.2.1.32, 1.2.1.36, 1.2.1.39, 1.2.1.41, 1.2.1.46, 1.2.1.47, 1.2.1.48, 1.2.1.5, 1.2.1.69, 1.2.1.8, 1.5.1.12
   H2O + acetaldehyde + NAD(+) <-> 2 H(+) + NADH(2-) + acetate  (intracellular)
   Genes: MMAR_0359 or MMAR_0472 or MMAR_0780 or MMAR_1240 or MMAR_4912 or MMAR_4928 or MetaCyc_GJOB_358_MONOMER or MetaCyc_GJOB_470_MONOMER or MetaCyc_GJOB_781_MONOMER or MetaCyc_GJOB_1511_MONOMER or MetaCyc_GJOB_2629_MONOMER or MetaCyc_GJOB_2893_MONOMER or MetaCyc_GJOB_3991_MONOMER or MetaCyc_GJOB_4279_MONOMER or MetaCyc_GJOB_4354_MONOMER or MetaCyc_GJOB_4750_MONOMER or MetaCyc_GJOB_4953_MONOMER or MetaCyc_GJOB_4969_MONOMER or MetaCyc_GJOB_5064_MONOMER

12. Acetate:CoA ligase (AMP-forming), EC 6.2.1.1
   diphosphate(3-) + AMP + acetyl-CoA(4-) <-> CoA + acetate + ATP  (intracellular)
   Genes: MMAR_3488 or MMAR_5155 or MetaCyc_GJOB_3509_MONOMER or MetaCyc_GJOB_5200_MONOMER

13. Acetaldehyde:NADP+ oxidoreductase, EC 1.2.1.3, 1.2.1.4, 1.2.1.5
   H2O + NADP(+) + acetaldehyde <-> 2 H(+) + acetate + NADPH  (intracellular)
   Genes: MMAR_0359 or MMAR_0472 or MMAR_0780 or MMAR_1240 or MMAR_4912 or MMAR_4928 or MetaCyc_GJOB_1511_MONOMER or MetaCyc_GJOB_5064_MONOMER

14. Acetate:CoA ligase (ADP-forming), EC 6.2.1.13
   CoA + acetate + ATP <-> acetyl-CoA(4-) + ADP + phosphate  (intracellular)
   Genes: MMAR_3488 or MMAR_5155 or MetaCyc_GJOB_3509_MONOMER or MetaCyc_GJOB_5200_MONOMER

15. ethanol:NAD+ oxidoreductase, EC 1.1.1.1, 1.1.1.6, 1.1.1.71, 1.1.1.78
   H(+) + NADH(2-) + acetaldehyde <-> ethanol + NAD(+)  (intracellular)
   Genes: MMAR_0127 or MMAR_0405 or MMAR_2739 or MMAR_2782 or MMAR_3150 or MMAR_3163 or MMAR_4110 or MMAR_4911 or MMAR_4935

16. Ethanol:NADP+ oxidoreductase, EC 1.1.1.1, 1.1.1.184, 1.1.1.191, 1.1.1.2, 1.1.1.21, 1.1.1.215, 1.1.1.263, 1.1.1.265, 1.1.1.283, 1.1.1.71, 1.1.1.72, 1.1.1.79, 1.1.1.91
   H(+) + NADPH + acetaldehyde <-> ethanol + NADP(+)  (intracellular)
   Genes: MMAR_0127 or MMAR_0405 or MMAR_2739 or MMAR_2782 or MMAR_3150 or MMAR_3163 or MMAR_4110 or MMAR_4911 or MMAR_4935

17. ethanol:cytochrome c oxidoreductase, EC 1.1.2.8
   2 H(+) + 2 ferrocytochrome c + acetaldehyde <-> 2 ferricytochrome c + ethanol  (intracellular)
   Genes: MMAR_0127 or MMAR_0405 or MMAR_2739 or MMAR_2782 or MMAR_3150 or MMAR_3163 or MMAR_4110 or MMAR_4911 or MMAR_4935

18. ethanol:cytochrome c oxidoreductase, EC 1.1.2.7
   2 H(+) + 2 a reduced cytochrome cL + acetaldehyde <-> ethanol + 2 Cytochrome cL  (intracellular)
   Genes: MMAR_0127 or MMAR_0405 or MMAR_2739 or MMAR_2782 or MMAR_3150 or MMAR_3163 or MMAR_4110 or MMAR_4911 or MMAR_4935

19. (S)-Lactate:NAD+ oxidoreductase, EC 1.1.1.27
   H(+) + NADH(2-) + pyruvate <-> (S)-lactate + NAD(+)  (intracellular)
   Genes: MMAR_1022 or MMAR_2752

20. GTP:oxaloacetate carboxy-lyase (adding GTP;phosphoenolpyruvate-forming), EC 4.1.1.32
   H(+) + oxaloacetate + GTP <-> CO(2) + GDP(2-) + phosphoenolpyruvate  (intracellular)
   Genes: MMAR_0451 or MMAR_2247 or MetaCyc_GJOB_450_MONOMER or MetaCyc_GJOB_2262_MONOMER

21. ITP:oxaloacetate carboxy-lyase (adding ITP; phosphoenolpyruvate-forming), EC 4.1.1.32, 4.1.1.49
   H(+) + CO(2) + phosphoenolpyruvate + IDP <-> ITP(3-) + oxaloacetate  (intracellular)
   Genes: MMAR_0451 or MMAR_2247

22. ATP:oxaloacetate carboxy-lyase (transphosphorylating;phosphoenolpyruvate-forming), EC 4.1.1.49
   CO(2) + ADP + phosphoenolpyruvate <-> ATP + oxaloacetate  (intracellular)
   Genes: MMAR_0451 or MMAR_2247 or MetaCyc_GJOB_450_MONOMER or MetaCyc_GJOB_2262_MONOMER

23. ATP:pyruvate 2-O-phosphotransferase, EC 2.7.1.40
   pyruvate + ATP <-> H(+) + ADP + phosphoenolpyruvate  (intracellular)
   Genes: MMAR_2420 or MMAR_3769 or MMAR_3410 or MetaCyc_GJOB_2436_MONOMER

24. 2-phospho-D-glycerate hydro-lyase (phosphoenolpyruvate-forming), EC 4.2.1.11
   H2O + phosphoenolpyruvate <-> 2-phospho-D-glycerate  (intracellular)
   Genes: MMAR_4462 or MetaCyc_GJOB_4496_MONOMER

25. 2-Phospho-D-glycerate 2,3-phosphomutase, EC 5.4.2.1, 5.4.2.4
   3-phospho-D-glycerate <-> 2-phospho-D-glycerate  (intracellular)
   Genes: MMAR_0814 or MMAR_1343 or MMAR_3747 or MMAR_5305 or MMAR_5389 or MetaCyc_GJOB_815_MONOMER or MetaCyc_GJOB_3771_MONOMER or MetaCyc_GJOB_5439_MONOMER

26. ATP:D-fructose-6-phosphate 1-phosphotransferase, EC 2.7.1.11
   H(+) + D-fructofuranose 1,6-bisphosphate(4-) + ADP <-> ATP + beta-D-fructofuranose 6-phosphate(2-)  (intracellular)
   Genes: MMAR_1703 or MMAR_3411 or MMAR_3482 or MMAR_4367 or MetaCyc_GJOB_1711_MONOMER or MetaCyc_GJOB_3432_MONOMER or MetaCyc_GJOB_3503_MONOMER

27. D-Fructose-1,6-bisphosphate 1-phosphohydrolase, EC 3.1.3.11
   H2O + D-fructofuranose 1,6-bisphosphate(4-) <-> beta-D-fructofuranose 6-phosphate(2-) + phosphate  (intracellular)
   Genes: MMAR_4367 or MMAR_1703 or MMAR_3411 or MMAR_3482 or MetaCyc_GJOB_4400_MONOMER

28. alpha-D-Glucose 6-phosphate ketol-isomerase, EC 5.3.1.9
   beta-D-fructofuranose 6-phosphate(2-) <-> alpha-D-glucose 6-phosphate(2-)  (intracellular)
   Genes: MMAR_4557 or MetaCyc_GJOB_4593_MONOMER

29. alpha-D-Glucose 1-phosphate 1,6-phosphomutase, EC 5.4.2.10, 5.4.2.2, 5.4.2.5, 5.4.2.6, 5.4.2.8
   alpha-D-glucose 6-phosphate(2-) <-> alpha-D-glucose 1-phosphate(2-)  (intracellular)
   Genes: MMAR_1591 or MetaCyc_GJOB_1599_MONOMER

30. alpha-D-Glucose 6-phosphate ketol-isomerase, EC 5.1.3.15, 5.3.1.9
   alpha-D-glucose 6-phosphate(2-) <-> beta-D-glucose 6-phosphate(2-)  (intracellular)
   Genes: MMAR_4557

31. D-glucose-6-phosphate aldose-ketose-isomerase, EC 5.3.1.9
   beta-D-fructofuranose 6-phosphate(2-) <-> beta-D-glucose 6-phosphate(2-)  (intracellular)
   Genes: MMAR_4557 or MetaCyc_GJOB_4593_MONOMER

32. ATP:beta-D-glucose 6-phosphotransferase, EC 2.7.1.1, 2.7.1.2
   H(+) + beta-D-glucose 6-phosphate(2-) + ADP <-> beta-D-glucose + ATP  (intracellular)
   Genes: MMAR_0987 or MMAR_2012

33. D-glucose 1-epimerase, EC 5.1.3.3
   beta-D-glucose <-> alpha-D-glucose  (intracellular)
   Genes: MMAR_2557

34. ATP:alpha-D-glucose 6-phosphotransferase, EC 2.7.1.1, 2.7.1.2
   H(+) + alpha-D-glucose 6-phosphate(2-) + ADP <-> ATP + alpha-D-glucose  (intracellular)
   Genes: MMAR_0987 or MMAR_2012

35. Polyphosphate:D-glucose 6-phosphotransferase, EC 2.7.1.63
   an oligophosphate + alpha-D-glucose <-> an oligophosphate + alpha-D-glucose 6-phosphate(2-)  (intracellular)
   Genes: MMAR_2012 or MMAR_0987

36. Polyphosphate:D-glucose 6-phosphotransferase, EC 2.7.1.63
   beta-D-glucose + an oligophosphate <-> an oligophosphate + beta-D-glucose 6-phosphate(2-)  (intracellular)
   Genes: MMAR_2012 or MMAR_0987

37. ADP:D-glucose 6-phosphotransferase, EC 2.7.1.147
   H(+) + AMP + beta-D-glucose 6-phosphate(2-) <-> beta-D-glucose + ADP  (intracellular)
   Genes: MMAR_0987 or MMAR_2012

38. alpha-D-Glucose 6-phosphate phosphohydrolase, EC 3.1.3.9
   H2O + alpha-D-glucose 6-phosphate(2-) <-> phosphate + alpha-D-glucose  (intracellular)
   Genes: MMAR_0987 or MMAR_2012

39. ADP:D-glucose 6-phosphotransferase, EC 2.7.1.147
   H(+) + AMP + alpha-D-glucose 6-phosphate(2-) <-> ADP + alpha-D-glucose  (intracellular)
   Genes: MMAR_0987 or MMAR_2012

40. ADP:D-fructose-6-phosphate 1-phosphotransferase, EC 2.7.1.146
   H(+) + AMP + D-fructofuranose 1,6-bisphosphate(4-) <-> ADP + beta-D-fructofuranose 6-phosphate(2-)  (intracellular)
   Genes: MMAR_1703 or MMAR_3411 or MMAR_3482 or MMAR_4367

41. 3-phospho-D-glycerate 1,2-phosphomutase, EC 5.4.2.1, 5.4.2.4
   H(+) + 2,3-bisphosphonato-D-glycerate(5-) <-> 3-phosphonato-D-glyceroyl phosphate(4-)  (intracellular)
   Genes: MetaCyc_GJOB_815_MONOMER

42. ATP:3-phospho-D-glycerate 1-phosphotransferase, EC 2.7.2.3
   3-phosphonato-D-glyceroyl phosphate(4-) + ADP <-> 3-phospho-D-glycerate + ATP  (intracellular)
   Genes: MMAR_2240 or MetaCyc_GJOB_2255_MONOMER

Subsystem: Glycolysis / Gluconeogenesis